RA7 (SystemsBioinformatics/pub-data): androstenedione degradation
Organism: Pseudomonas putida KT2440
3 reactions and 7 genes.

- androst-4-ene-3,17-dione + an oxidized electron carrier => androsta-1,4-diene-3,17-dione + A(H2) in the system. androst-4-en-3,17-dione Delta1-dehydrogenase;androst-4-en-3,17-dione 1-dehydrogenase (EC 1.3.99.4), encoded by PP_2600 or PP_2605 or PP_2607. PMID 19843168.
- androsta-1,4-diene-3,17-dione + NADH + oxygen + H+ => 9alpha-hydroxyandrosta-1,4-diene-3,17-dione + NAD+ + H2O in the system. 1,4-androstadiene-3,17-dione 9alpha-hydroxylase;3-ketosteroid 9alpha-hydroxylase;androsta-1,4-diene-3,17-dione 9alpha-hydroxylase (EC 1.14.13.142), encoded by PP_1163.
- ATP + coenzyme A + 3-[(3aS,4S,7aS)-7a-methyl-1,5-dioxo-octahydro-1H-inden-4-yl]propanoate => AMP + 3-[(3aS,4S,7aS)-7a-methyl-1,5-dioxo-octahydro-1H-inden-4-yl]propanoyl-CoA + diphosphate in the system. acyl-CoA synthetase;3-[(3aS,4S,7aS)-7a-methyl-1,5-dioxo-octahydro-1H-inden-4-yl]propanoyl:CoA ligase (EC 6.2.1.41), encoded by PP_2038 or PP_3458 or PP_4063.

Genes: PP_2600, PP_2605, PP_2607, PP_2038, PP_3458, PP_4063, PP_1163